One subsystem of mitomodels (opencobra/cobratoolbox), a genome-scale metabolic model of Homo sapiens: 8 reactions and 3 genes.

- CoA + GTP + itaconate(2-) <=> phosphate + GDP + itaconyl-CoA(5-) in the mitochondrion. Itaconate--CoA ligase (GDP-forming), mitochondrial (EC 6.2.1.4), encoded by SUCLG1 and SUCLG2. PMID 13783048.
- H2O + itaconyl-CoA(5-) <=> (3S)-citramalyl-CoA(5-) in the mitochondrion. L-Citramalyl-CoA hydro-lyase, mitochondrial (EC 4.2.1.56), no gene assigned. PMID 13502348, 13783048.
- (3S)-citramalyl-CoA(5-) => pyruvate + Acetyl-CoA in the mitochondrion. L-Citramalyl-CoA pyruvate-lyase (EC 4.1.3.25), no gene assigned. PMID 13783048. also EC 4.1.3.22 NCD
- (3S)-citramalyl-CoA(5-) <=> H2O + Mesaconyl-CoA in the mitochondrion. methylglutaconase, mitochondrial, no gene assigned. PMID 13783048.
- CoA + ATP + Mesaconate <=> ADP + phosphate + Mesaconyl-CoA in the mitochondrion. mesaconate--CoA ligase (ADP-forming), mitochondrial (EC 6.2.1.5), encoded by SUCLG1 and SUCLA2. PMID 13783048.
- CoA + GTP + Mesaconate <=> phosphate + GDP + Mesaconyl-CoA in the mitochondrion. mesaconate--CoA ligase (GDP-forming) (EC 6.2.1.4), encoded by SUCLG1 and SUCLG2. PMID 13783048.
- H2O + Mesaconyl-CoA => pyruvate + Acetyl-CoA in the mitochondrion. Mesaconyl-CoA pyruvate-lyase (EC 4.1.3.25), no gene assigned. PMID 13783048. also EC 4.1.3.22 NCD
- CoA + ATP + itaconate(2-) <=> ADP + phosphate + itaconyl-CoA(5-) in the mitochondrion. Itaconate--CoA ligase (ADP-forming), mitochondrial (EC 6.2.1.5), encoded by SUCLG1 and SUCLA2. PMID 13783048.

Genes: SUCLG1, SUCLG2, SUCLA2

Subsystem: C5-branched dibasic acid metabolism